AGORA2 Enterococcus faecalis 7330257 1: Ubiquinone and other terpenoid-quinone biosynthesis
Organism: Enterococcus faecalis 7330257 1
24 reactions and 10 genes.

reaction | equation | compartment | EC | gene rule | PMID
Chorismate pyruvate lyase | chorismate => 4-hydroxybenzoate + Pyruvate | cytosol | 4.1.3.40 | - | -
Hydroxybenzoate octaprenyltransferase | 4-hydroxybenzoate + all-trans-Octaprenyl diphosphate => 3-Octaprenyl-4-hydroxybenzoate + Diphosphate | cytosol | 2.5.1.39 | - | -
Octaprenyl-hydroxybenzoate decarboxylase | 3-Octaprenyl-4-hydroxybenzoate + proton => 2-Octaprenylphenol + Carbon dioxide | cytosol | 4.1.1.- | - | -
2-Octaprenylphenol hydroxylase (anaerobic) | 2-Octaprenylphenol + 2 ATP + 3 Water + Nicotinamide adenine dinucleotide => 2-Octaprenyl-6-hydroxyphenol + 2 ADP + 3 proton + Nicotinamide adenine dinucleotide - reduced + 2 hydrogenphosphate | cytosol | - | - | -
2-octaprenyl-6-hydroxyphenol methylase | 2-Octaprenyl-6-hydroxyphenol + S-Adenosyl-L-methionine => 2-Octaprenyl-6-methoxyphenol + S-Adenosyl-L-homocysteine + proton | cytosol | 2.1.1.222, 2.1.1.64 | - | -
2-octaprenyl-6-methoxyphenol hydroxylase (anaerobic) | 2-Octaprenyl-6-methoxyphenol + 2 ATP + 3 Water + Nicotinamide adenine dinucleotide => 2-Octaprenyl-6-methoxy-1,4-benzoquinol + 2 ADP + 3 proton + Nicotinamide adenine dinucleotide - reduced + 2 hydrogenphosphate | cytosol | 1.14.13.- | - | -
2-Octaprenyl-6-methoxy-benzoquinol methylase | 2-Octaprenyl-6-methoxy-1,4-benzoquinol + S-Adenosyl-L-methionine => 2-Octaprenyl-3-methyl-6-methoxy- 1,4-benzoquinol + S-Adenosyl-L-homocysteine + proton | cytosol | 2.1.1.201 | - | -
2-Octaprenyl-3-methyl-6-methoxy-1,4-benzoquinol hydroxylase (anaerobic) | 2-Octaprenyl-3-methyl-6-methoxy- 1,4-benzoquinol + 2 ATP + 3 Water + Nicotinamide adenine dinucleotide => 2-Octaprenyl-3-methyl-5-hydroxy-6-methoxy-1,4-benzoquinol + 2 ADP + 3 proton + Nicotinamide adenine dinucleotide - reduced + 2 hydrogenphosphate | cytosol | 1.14.13.- | - | -
3-Dimethylubiquinonol 3-methyltransferase | 2-Octaprenyl-3-methyl-5-hydroxy-6-methoxy-1,4-benzoquinol + S-Adenosyl-L-methionine => S-Adenosyl-L-homocysteine + proton + Ubiquinol-8 | cytosol | 2.1.1.64 | - | -
S-adenosylmethione,2-demthylmenaquinone methyltransferase (menaquinone 7) | S-Adenosyl-L-homocysteine + Menaquinol 7 + Nicotinamide adenine dinucleotide phosphate => 2-Demethylmenaquinone 7 + S-Adenosyl-L-methionine + Nicotinamide adenine dinucleotide phosphate - reduced | cytosol | - | - | -
1,4-dihydroxy-2-naphthoate polyprenyltransferase | 2-Demethylmenaquinone 7 + Carbon dioxide + Nicotinamide adenine dinucleotide - reduced + Diphosphate => 1,4-Dihydroxy-2-naphthoate + all-trans-Heptaprenyl diphosphate + Nicotinamide adenine dinucleotide | cytosol | 2.5.1.74 | - | -
1,4-dihydroxy-2-naphthoate octaprenyltransferase | 1,4-Dihydroxy-2-naphthoate + all-trans-Octaprenyl diphosphate => 2-Demethylmenaquinone 8 + Carbon dioxide + proton + Diphosphate | cytosol | - | 1151201.3.828.peg or 1151201.3.2527.peg | -
S-adenosylmethione:2-demthylmenaquinone methyltransferase (menaquinone 8) | 2-Demethylmenaquinone 8 + S-Adenosyl-L-methionine <=> S-Adenosyl-L-homocysteine + proton + Menaquinone 8 | cytosol | - | - | -
1,4-dihydroxy-2-naphthoate octaprenyltransferase | 1,4-Dihydroxy-2-naphthoate + proton + all-trans-Octaprenyl diphosphate => 2-Demethylmenaquinol 8 + Carbon dioxide + Diphosphate | cytosol | 2.5.1.74 | - | -
S-adenosylmethione:2-demthylmenaquinole methyltransferase (menaquinone 8) | 2-Demethylmenaquinol 8 + S-Adenosyl-L-methionine => S-Adenosyl-L-homocysteine + proton + Menaquinol 8 | cytosol | 2.1.1.163 | - | -
2 succinyl 6 hydroxy 2 4 cyclohexadiene 1 carboxylate synthase | 2-Oxoglutarate + proton + Isochorismate <=> 2-Succinyl-6-hydroxy-2,4-cyclohexadiene-1-carboxylate + Carbon dioxide + Pyruvate | cytosol | 4.2.99.20, 2.2.1.9 | - | -
O-succinylbenzoate-CoA synthase | 2-Succinyl-6-hydroxy-2,4-cyclohexadiene-1-carboxylate => Water + o-Succinylbenzoate | cytosol | 4.2.1.- | 1151201.3.2034.peg | -
o-succinylbenzoate-CoA ligase | ATP + Coenzyme A + o-Succinylbenzoate => AMP + Diphosphate + O-Succinylbenzoyl-CoA | cytosol | 6.2.1.26 | 1151201.3.2038.peg | -
1,4-dihydroxy-2-naphthoyl-CoA synthase | proton + O-Succinylbenzoyl-CoA => 1,4-Dihydroxy-2-naphthoyl-CoA + Water | cytosol | - | Q9W_RS13785 | -
1,4-dihydroxy-2-naphthoyl-CoA hydrolase | 1,4-Dihydroxy-2-naphthoyl-CoA + Water => Coenzyme A + 1,4-Dihydroxy-2-naphthoate + proton | cytosol | - | 1151201.3.2040.peg | -
naphthoate synthase | O-Succinylbenzoyl-CoA => Coenzyme A + 1,4-Dihydroxy-2-naphthoate | cytosol | 4.1.3.36 | 1151201.3.2039.peg | -
isochorismate synthase | chorismate <=> Isochorismate | cytosol | 5.4.99.6 | 1151201.3.2037.peg | -
2-succinyl-5-enolpyruvyl-6-hydroxy-3-cyclohexene-1-carboxylic-acid synthase | 2-Oxoglutarate + proton + Isochorismate => 2-Succinyl-5-enolpyruvyl-6-hydroxy-3-cyclohexene-1-carboxylate + Carbon dioxide | cytosol | 2.2.1.9 | 1151201.3.2036.peg | -
2-succinyl-6-hydroxy-2,4-cyclohexadiene-1-carboxylate synthase | 2-Succinyl-5-enolpyruvyl-6-hydroxy-3-cyclohexene-1-carboxylate => 2-Succinyl-6-hydroxy-2,4-cyclohexadiene-1-carboxylate + Pyruvate | cytosol | 4.2.99.20 | 1151201.3.2035.peg | -

Genes: 1151201.3.828.peg, 1151201.3.2527.peg, Q9W_RS13785, 1151201.3.2037.peg, 1151201.3.2040.peg, 1151201.3.2039.peg, 1151201.3.2036.peg, 1151201.3.2035.peg, 1151201.3.2038.peg, 1151201.3.2034.peg